# Quorum sensing - Sinorhizobium meliloti 2011
KEGG pathway smel02024
Organism: Sinorhizobium meliloti 2011 (Prokaryotes > Bacteria > Alphaproteobacteria > Sinorhizobium)
The steps and any description are KEGG's general ones. This genome's genes are matched to them by orthology.
Class: Cellular Processes > Cellular community - prokaryotes

Quorum sensing (QS) is a regulatory system that allows bacteria to share information about cell density and adjust gene expression accordingly. All QS bacteria produce and release chemical signal molecules called autoinducers (AIs) that increase in concentration as a function of cell density. The most commonly studied AIs belong to one of the following three categories: acylated homoserine lactones, also referred to as AI-1, used by Gram-negative bacteria; peptide signals, used by Gram-positive bacteria; and AI-2, used by both Gram-negative and Gram-positive bacteria. QS can be divided into at least 4 steps: production of AIs by the bacterial cell; release of AIs, either actively or passively, into the surrounding environment; recognition of AIs by specific receptors; and leading to changes in gene regulation once they exceed a threshold concentration. The processes controlled by QS include virulence, competence, conjugation, antibiotic production, motility, sporulation, and biofilm formation.

Interactions and regulation (reference wiring, genes placed by orthology):
  R-THMF is linked to SM2011_b21021 [lsrR] (relation type not given).
  SM2011_b21021 [lsrR] represses expression of SM2011_b21019 [lsrA], SM2011_b21016 [lsrB], SM2011_b21018 [lsrC], SM2011_b21017 [lsrD], SM2011_b21023 [lsrG], SM2011_b21022 [lsrK] and SM2011_b21021 [lsrR].
  SM2011_c02175 [crp] induces expression of zur.
  sinI is linked to sinR via N-Acyl-L-homoserine lactone.
  sinR induces expression of sinI.

Genes:
  hfq (SM2011_c01048): putative RNA binding protein [K03666]
  aroF (SM2011_c00155): putative phospho-2-dehydro-3-deoxyheptonate aldolase [K01626; EC 2.5.1.54]
  SM2011_c04271: hypothetical protein [K06998; EC 5.3.3.17]
  SM2011_c03984: hypothetical protein [K06998; EC 5.3.3.17]
  SM2011_a2325: Response regulator [K07667]
  nesR (SM2011_c04032): Transcription regulator of LuxR family,involved in nutritional,environmental and stress responses [K07782]
  SM2011_c03896: Putative transcription regulator [K07782]
  SM2011_b21016: ABC transporter,periplasmic solute-binding protein [K10555]
  SM2011_b21018: ABC transporter,permease component [K10556]
  SM2011_b21017: ABC transporter,permease component [K10557]
  SM2011_b21019: ABC transporter,ATP-binding protein [K10558]
  SM2011_b21022: putative sugar kinase,probably eggy family protein [K11216; EC 2.7.1.189]
  SM2011_b21021: Putative transcriptional regulator [K11531]
  SM2011_b21023: Hypothetical protein [K11530; EC 5.3.1.32]
  SM2011_c00878: Putative transcriptional regulator [K18098]
  SM2011_b21273: ABC transporter,periplasmic solute-binding protein [K02055]
  SM2011_c01652: Putative putrescine and agmatine ABC transporter,periplasmic solute-binding component [K02055]
  SM2011_c01966: Putative spermidine/putrescine-binding periplasmic ABC transporter [K02055]
  SM2011_a0392: ABC transporter,periplasmic solute-binding protein [K02055]
  SM2011_a2209: ABC transporter,periplasmic solute-binding protein [K02055]
  SM2011_a0799: ABC transporter,periplasmic solute-binding protein [K02055]
  SM2011_c01605: Putative periplasmic binding ABC transporter [K02055]
  SM2011_b20383: Putative polyamine ABC transporter,periplasmic solute-binding protein [K02055]
  SM2011_a1755: ABC transporter,periplasmic solute-binding protein [K02055]
  SM2011_b21275: ABC transporter,permease component [K02053]
  SM2011_c01655: putative ABC transporter [K02053]
  SM2011_c01963: Spermidine/putrescine transport system permease [K02053]
  SM2011_a0396: ABC transporter,permease [K02053]
  SM2011_a2203: ABC transporter,permease [K02053]
  SM2011_a0802: ABC transporter,permease [K02053]
  SM2011_c01607: Transport system permease [K02053]
  SM2011_b20381: Putative polyamine ABC transporter,permease component [K02053]
  SM2011_a1751: ABC transporter,permease [K02053]
  SM2011_b21274: ABC transporter,permease component [K02054]
  SM2011_c01654: Putative putrescine and agmatine ABC transporter,permease component [K02054]
  SM2011_a0394: ABC transporter,permease [K02054]
  SM2011_a0800: ABC transporter,permease [K02054]
  SM2011_c01964: Putative spermidine/putrescine transport system permease ABC transporter [K02054]
  SM2011_c01606: Transport system permease [K02054]
  SM2011_a1753: ABC transporter,permease [K02054]
  SM2011_b20382: Putative polyamine ABC transporter,permease component [K02054]
  SM2011_a2205: ABC transporter,permease [K02054]
  SM2011_b23242: hypothetical protein [K02052]
  SM2011_c01653: Putative putrescine and agmatine ABC transporter,ATP-binding component [K02052]
  SM2011_c01965: Spermidine/putrescine ABC transporter ATP-binding subunit [K02052]
  SM2011_a2207: ABC transporter,ATP-binding protein [K02052]
  SM2011_a0803: ABC transporter,ATP-binding protein [K02052]
  SM2011_c01608: Putative ATP-binding ABC transporter [K02052]
  SM2011_a0391: ABC transporter,ATP-binding protein [K02052]
  SM2011_b20380: Putative polyamine ABC transporter,ATP binding protein [K02052]
  SM2011_a1754: ABC transporter,ATP-binding protein [K02052]
  SM2011_c00513: Putative amino acid-binding periplasmic protein [K01999]
  SM2011_b20568: Putative organic acid ABC transporter,periplasmic solute-binding protein [K01999]
  livK (SM2011_c01946): Putative leucine-specific binding protein precursor [K01999]
  SM2011_c03121: Putative methionine ABC transporter,periplasmic solute-binding component [K01999]
  SM2011_a0576: ABC transporter,periplasmic solute-binding protein [K01999]
  SM2011_c02356: Putative branched chain amino acid binding periplasmic ABC transporter [K01999]
  SM2011_c00078: Putative methionine ABC transporter,periplasmic solute-binding protein [K01999]
  SM2011_b20787: Putative organic acid ABC transporter,permease component [K01997]
  livH (SM2011_c01951): putative high-affinity branched-chain amino acid transport permease ABC transporter [K01997]
  SM2011_c03118: Putative methionine ABC transporter,permease component [K01997]
  SM2011_c02359: Putative high-affinity branched-chain amino acid transport permease ABC transporter [K01997]
  SM2011_c00598: Putative branched-chain amino acid transport permease [K01997]
  livM (SM2011_c01950): ABC-type branched-chain amino acid transport system,permease component [K01998]
  SM2011_c03117: Putative methionine ABC transporter,permease component [K01998]
  SM2011_c02360: Putative branched chain amino acid transport system permease ABC transporter [K01998]
  SM2011_b20786: Putative organic acid ABC transporter,permease component [K01998]
  SM2011_b20785: Putative organic acid ABC transporter,ATP-binding protein [K01995]
  livG (SM2011_c01949): putative high-affinity branched-chain amino acid transport ATP-binding ABC transporter [K01995]
  SM2011_c03120: Putative methionine ABC transporter,ATP-binding component [K01995]
  SM2011_c02357: Putative high-affinity branched-chain amino acid transport ATP-binding ABC transporter [K01995]
  livF (SM2011_c01948): putative high-affinity branched-chain amino acid transport ATP-binding ABC transporter [K01996]
  SM2011_c02358: Putative high-affinity branched-chain amino acid transport ATP-binding ABC transporter [K01996]
  SM2011_c03119: Putative methionine ABC transporter,ATP-binding component [K01996]
  SM2011_b20784: Putative organic acid ABC transporter,ATP-binding protein [K01996]
  SM2011_b21239: Putative pectate lysase [K01728; EC 4.2.2.2]
  fadD (SM2011_c02162): Long-chain-fatty-acid-CoA ligase [K01897; EC 6.2.1.3]
  SM2011_b20650: Long-chain-fatty-acid-CoA ligase [K01897; EC 6.2.1.3]
  SM2011_c02175: Putative cAMP-binding protein-catabolite gene activator [K10914]
  zur (SM2011_c04242): Putative zinc uptake regulation protein [K09823]
  ribD (SM2011_c01772): putative riboflavin biosynthesis protein (deaminase/reductase) [K11752; EC 3.5.4.26, 1.1.1.193]
  sinI (SM2011_c00168): N-acyl-L-homoserine lactone synthetase [K22968; EC 2.3.1.184]
  sinR (SM2011_c00170): Quorum sensing system,AHL autoinducer-binding,luxR family,regulator of sinI [K19733]
  oppA (SM2011_b21196): ABC transporter of tetrapeptides and some tripeptides,periplasmic solute-binding protein [K15580]
  oppB (SM2011_b21197): ABC transporter of tetrapeptides and some tripeptides,permease component [K15581]
  oppC (SM2011_b21198): ABC transporter of tetrapeptides and some tripeptides,permease component [K15582]
  oppD (SM2011_b21199): ABC transporter of tetrapeptides and some tripeptides,ATP-binding protein [K10823, K15583]
  SM2011_b20476: Putative ABC transporter periplasmic dipeptide-binding protein [K02035]
  SM2011_b21037: Putative oligopeptide/murein peptide ABC transporter,periplasmic solute-binding protein [K02035]
  SM2011_b21261: ABC transporter,periplasmic solute-binding protein [K02035]
  SM2011_b21215: Putative dipeptide uptake ABC transporter periplasmic solute-binding protein precursor [K02035]
  prbA (SM2011_c01642): ABC transporter,periplasmic solute-binding protein,mediates the uptake of proline betaine at both high and low osmolarities [K02035]
  SM2011_c01647: putative ABC transporter [K02035]
  SM2011_c03124: Putative arginine ABC transporter,periplasmic solute-binding component [K02035]
  SM2011_c03269: Periplasmic dipeptide transport protein precursor [K02035]
  SM2011_a0104: ABC transporter,periplasmic solute-binding protein,likely involved in transport of lysine,ectoine,and asparagine [K02035]
  SM2011_a0302: ABC transporter,periplasmic solute-binding protein [K02035]
  dppA2 (SM2011_c01525): Putative dipeptide binding periplasmic protein [K02035]
  SM2011_c02025: Periplasmic dipeptide transport protein precursor [K02035]
  SM2011_a1375: ABC transporter,periplasmic solute-binding protein [K02035]
  SM2011_a1379: ABC transporter,periplasmic solute-binding protein [K02035]
  SM2011_a1438: ABC transporter,periplasmic solute-binding protein [K02035]
  SM2011_a0466: ABC transporter,periplasmic solute-binding protein [K02035]
  SM2011_b20108: Putative ABC transporter periplasmic oligopeptide-binding protein [K02035]
  SM2011_b20144: Putative glycolic acid ABC transporter,periplasmic solute-binding protein [K02035]
  SM2011_c00951: Putative periplasmic solute-binding protein [K02035]
  SM2011_c02415: Putative allantoin ABC transporter,periplasmic solute-binding component [K02035]
  SM2011_c02417: Putative allantoin and other purine derivative ABC transporter,periplasmic solute-binding component [K02035]
  SM2011_c04037: Putative amino acid or peptide ABC transporter,periplasmic solute-binding component [K02035]
  SM2011_a1860: ABC transporter,periplasmic solute-binding protein [K02035]
  SM2011_a2075: ABC transporter,periplasmic solute-binding protein [K02035]
  SM2011_c04293: Putative peptide-binding periplasmic ABC transporter [K02035]
  SM2011_a1651: ABC transporter,periplasmic solute-binding protein,involved in amino acid or peptide transport [K02035]
  SM2011_a1650: ABC transporter,permease,involved in amino acid or peptide transport [K02033]
  SM2011_b20477: Putative didpeptide ABC transporter permease [K02033]
  SM2011_b21038: Putative oligopeptide/murein peptide ABC transporter permease [K02033]
  SM2011_b21262: ABC transporter,permease component [K02033]
  prbB (SM2011_c01643): PrbB ABC transporter permease,mediates the uptake of proline betaine at both high and low osmolarities [K02033]
  SM2011_c03127: Putative arginine ABC transporter,permease component [K02033]
  SM2011_c03754: Peptide ABC transporter permease [K02033]
  SM2011_a0105: ABC transporter,permease,likely involved in transport of lysine,ectoine,and asparagine [K02033]
  SM2011_a0300: ABC transporter,permease [K02033]
  SM2011_a2085: ABC transporter,permease [K02033]
  SM2011_c04294: Putative peptide ABC transporter [K02033]
  dppB2 (SM2011_c01526): Putative dipeptide transport system permease ABC transporter [K02033]
  SM2011_c02029: Dipeptide transport system permease [K02033]
  SM2011_a1373: ABC transporter,permease [K02033]
  SM2011_a1437: ABC transporter,permease [K02033]
  SM2011_a0467: ABC transporter,permease [K02033]
  SM2011_b20109: Putative oligopeptide ABC transporter permease [K02033]
  SM2011_b20143: Putative glycolic acid ABC transporter,permease component [K02033]
  SM2011_c02418: Putative allantoin and other purine derivative ABC transporter,periplasmic solute-binding component [K02033]
  SM2011_c04034: Putative amino acid or peptide ABC transporter,permease component [K02033]
  SM2011_a1862: ABC transporter permease [K02033]
  SM2011_b21039: Putative oligopeptide/murein peptide ABC transporter permease [K02034]
  SM2011_b21263: ABC transporter,permease component [K02034]
  prbC (SM2011_c01644): PrbC ABC transporter permease,mediates the uptake of proline betaine at both high and low osmolarities [K02034]
  SM2011_c03128: Putative amino acid ABC transporter,permease component [K02034]
  SM2011_c03272: Dipeptide transport system permease [K02034]
  SM2011_a0106: ABC transporter,permease,likely involved in transport of lysine,ectoine,and asparagine [K02034]
  SM2011_a0299: ABC transporter,permease [K02034]
  SM2011_a2083: ABC transporter,permease [K02034]
  SM2011_c04295: Putative oligopeptide ABC transporter [K02034]
  dppC2 (SM2011_c01527): Putative dipeptide transport system permease ABC transporter [K02034]
  SM2011_c02028: Dipeptide transport system permease [K02034]
  SM2011_a1374: ABC transporter,permease [K02034]
  SM2011_a1435: ABC transporter,permease [K02034]
  SM2011_a0469: ABC transporter,permease [K02034]
  SM2011_b20110: Putative oligopeptide ABC transporter permease [K02034]
  SM2011_b20142: Putative glycolic acid ABC transporter,permease component [K02034]
  SM2011_c02419: Putative allantoin and other purine derivative ABC transporter,permease component [K02034]
  SM2011_c04035: Putative amino acid or peptide ABC transporter,permease component [K02034]
  SM2011_a1649: ABC transporter,permease,involved in amino acid or peptide transport [K02034]
  SM2011_a1863: ABC transporter,permease [K02034]
  SM2011_b20478: Putative dipeptide ABC transporter permease and ATP-binding protein [K02031, K02034]
  SM2011_a1647: ABC transporter,ATP-binding protein,involved in amino acid or peptide transport [K02031]
  SM2011_b20111: Putative oligopeptide ABC transporter ATP-binding protein [K02031, K02032]
  SM2011_c03268: Peptide transport ATP-binding protein [K02031, K02032]
  SM2011_b21040: Putative oligopeptide/murein peptide ABC transporter ATP-binding protein [K02031, K02032]
  SM2011_a0470: ABC transporter,ATP-binding protein [K02031, K02032]
  SM2011_c02423: Putative allantoin and other purine derivative ABC transporter,ATP-binding component [K02031]
  SM2011_c04288: Putative peptide transport ATP-binding ABC transporter [K02031, K02032]
  prbD (SM2011_c01645): PrbD ABC transporter ATP-binding protein,mediates the uptake of proline betaine at both high and low osmolarities [K02031, K02032]
  SM2011_c04036: Putative amino acid or peptide ABC transporter,ATP-binding component [K02031, K02032]
  SM2011_b20141: Putative glycolic acid ABC transporter,ATP-binding protein [K02031, K02032]
  SM2011_a1434: ABC transporter,ATP-binding protein [K02031, K02032]
  SM2011_a1864: ABC transporter,ATP-binding protein [K02031, K02032]
  SM2011_c02027: Dipeptide ABC transporter ATP-binding protein [K02031, K02032]
  SM2011_a0298: ABC transporter,ATP-binding protein [K02031, K02032]
  SM2011_b21260: ABC transporter,ATP-binding protein [K02031, K02032]
  SM2011_c03125: Putative arginine ABC transporter,ATP-binding component [K02031]
  dppD2 (SM2011_c01528): Putative dipeptide transport ATP-binding ABC transporter [K02031]
  SM2011_a2081: ABC transporter,ATP-binding protein [K02031]
  SM2011_a0108: ABC transporter,ATP-binding protein,likely involved in transport of lysine,ectoine,and asparagine [K02031]
  SM2011_a1365: Hypothetical protein [K02031]
  SM2011_a1371: ABC transporter,ATP-binding protein [K02031]
  SM2011_c03126: Putative arginine ABC transporter,ATP-binding component [K02032]
  SM2011_c02424: Putative allantoin and other purine derivative ABC transporter,ATP-binding component [K02032]
  dppF2 (SM2011_c01529): Putative dipeptide transport ATP-binding ABC transporter [K02032]
  SM2011_a0110: ABC transporter,ATP-binding protein,likely involved in transport of lysine,ectoine,and asparagine [K02032]
  SM2011_a1370: ABC transporter,ATP-binding protein [K02032]
  SM2011_b20479: Putative dipeptide ABC transporter ATP-binding protein [K02032]
  SM2011_a1646: ABC transporter, ATP-binding protein, involved in amino acid or peptide transport [K02032]
  SM2011_a2079: ABC transporter,ATP-binding protein [K02032]
  oxaA (SM2011_c01721): Putative inner-membrane transmembrane protein [K03217]
  secD1 (SM2011_c02057): Putative protein-export membrane protein [K12257]
  secD2 (SM2011_c02265): Putative protein-export membrane protein [K12257]
  secE (SM2011_c01323): Putative preprotein translocase SecE subunit transmembrane [K03073]
  SM2011_c01024: putative transmembrane protein [K03075]
  secY (SM2011_c01289): Preprotein translocase subunit SecY [K03076]
  SM2011_c02058: putative YajC protein [K03210]
  secA (SM2011_c04458): putative preprotein translocase SecA subunit [K03070; EC 7.4.2.8]
  ftsY (SM2011_c03854): Putative cell division protein [K03110]
  secB (SM2011_c02788): putative protein-export [K03071]
  ffh (SM2011_c03857): putative signal recognition particle protein [K03106; EC 3.6.5.4]

Compounds on the reference map, across all species:
Oxygen; Orthophosphate; Sulfate; Succinate semialdehyde; 4-Aminobutanoate; L-Noradrenaline; L-Adrenaline; L-Fucose; N-Butyryl-L-homoserine lactone; N-(3-Oxooctanoyl)homoserine lactone; N-Heptanoylhomoserine lactone; N-(3-Hydroxy-7-cis-tetradecenoyl)homoserine lactone; 2-Heptyl-3-hydroxy-quinolone; AI-2; 3',5'-Cyclic diGMP; CAI-1; N-Acyl-L-homoserine lactone; cis-11-Methyl-2-dodecenoic acid; 2-Heptyl-4(1H)-quinolone; N-(4-Coumaroyl)-L-homoserine lactone; (4S)-4-Hydroxy-5-phosphooxypentane-2,3-dione; N-(3-Hydroxybutanoyl)-L-homoserine lactone; N-Hexanoyl-L-homoserine lactone; N-(3-Oxohexanoyl)-L-homoserine lactone; N-Octanoyl-L-homoserine lactone; N-3-Hydroxyoctanoyl-L-homoserine lactone; N-3-Oxo-dodecanoyl-L-homoserine lactone; cis-2-Dodecenoic acid; AIP-1; CSP; CSP; Blp; SHP2; SHP3; cCF10; iCF10; cAD1; iAD1; ComX pheromone; PhrA pentapeptide; PhrC pentapeptide; PhrE pentapeptide; PhrF pentapeptide; PhrG pentapeptide; PhrH pentapeptide; PhrK pentapeptide; NprX peptide; PapR peptide; AIP-2; AIP-3; AIP-4; AgrD peptide; AgrD1 peptide; GBAP; R-THMF

Related pathways:
  Flagellar assembly
